Fischerella-sp-NIES-3754 (paromita98/RECONSTRUCTION-OF-GENOME-SCALE-METABOLIC-MODEL): xanthine and xanthosine salvage
Organism: an organism or community that the file does not name
13 reactions and 1 gene.

reaction | equation | compartment | EC | gene rule | PMID
Adenosine:phosphate alpha-D-ribosyltransferase | Phosphate + Adenosine <-> Adenine + Ribose 1-phosphate | cytosol | 2.4.2.1 | NZ_AP017305_1_4699021_4699803 | -
Deoxyadenosine:orthophosphate ribosyltransferase | Phosphate + Deoxyadenosine <-> Adenine + deoxyribose-1-phosphate | cytosol | 2.4.2.1 | NZ_AP017305_1_4699021_4699803 | -
Deoxyguanosine:orthophosphate ribosyltransferase | Phosphate + Deoxyguanosine <-> Guanine + deoxyribose-1-phosphate | cytosol | 2.4.2.1 | NZ_AP017305_1_4699021_4699803 | -
GMP:diphosphate 5-phospho-alpha-D-ribosyltransferase | PRPP + Guanine -> PPi + H+ + GMP | cytosol | 2.4.2.7 | - | -
guanosine:phosphate alpha-D-ribosyltransferase | Phosphate + Guanosine <-> Ribose 1-phosphate + Guanine | cytosol | 2.4.2.1 | NZ_AP017305_1_4699021_4699803 | -
inosine:phosphate alpha-D-ribosyltransferase | Phosphate + Inosine <-> Ribose 1-phosphate + HYXN | cytosol | 2.4.2.1 | NZ_AP017305_1_4699021_4699803 | -
Deoxyinosine:orthophosphate ribosyltransferase | Phosphate + Deoxyinosine <-> HYXN + deoxyribose-1-phosphate | cytosol | 2.4.2.1 | NZ_AP017305_1_4699021_4699803 | -
deoxyuridine:orthophosphate 2-deoxy-D-ribosyltransferase | Phosphate + Deoxyuridine <-> Uracil + deoxyribose-1-phosphate | cytosol | 2.4.2.1 | NZ_AP017305_1_4699021_4699803 | -
purine-nucleoside:phosphate ribosyltransferase | Phosphate + Nebularine <-> Ribose 1-phosphate + Purine | cytosol | 2.4.2.1 | NZ_AP017305_1_4699021_4699803 | -
N-Ribosylnicotinamide:orthophosphate ribosyltransferase | Phosphate + N-Ribosylnicotinamide -> H+ + Ribose 1-phosphate + Nicotinamide | cytosol | 2.4.2.1 | NZ_AP017305_1_4699021_4699803 | -
Nicotinate D-ribonucleoside:orthophosphate ribosyltransferase | Phosphate + Nicotinate D-ribonucleoside -> H+ + Ribose 1-phosphate + Niacin | cytosol | 2.4.2.1 | NZ_AP017305_1_4699021_4699803 | -
Xanthosine:orthophosphate ribosyltransferase | Phosphate + Xanthosine -> Ribose 1-phosphate + XAN | cytosol | 2.4.2.1 | NZ_AP017305_1_4699021_4699803 | -
XMP:pyrophosphate phosphoribosyltransferase | PRPP + XAN -> PPi + H+ + XMP | cytosol | 2.4.2.8 | - | -